Tetrahydrobiopterin metabolism in Escherichia coli EC4421
Subsystem of AGORA2 Escherichia coli EC4421, a genome-scale metabolic model of Escherichia coli EC4421, version 2.01. It holds 3 reactions and 2 genes.

- 6,7-dihydrobiopterin + H+ + NADH -> NAD+ + 5,6,7,8-tetrahydrobiopterin in the cytosol. 6, 7-Dihydropteridine Reductase (EC 1.5.1.34), encoded by ECEC4421_RS21880. MetaNetX MNXR97436.
- GTP + H2O -> 7,8-dihydroneopterin 3-triphosphate(4-) + Formate + H+ in the cytosol. GTP Cyclohydrolase I (EC 3.5.4.16), encoded by 1005527.3.2718_1.peg. Rhea 17476; KEGG R00424; MetaNetX MNXR100453.
- 6,7-dihydrobiopterin + H+ + NADPH -> NADP+ + 5,6,7,8-tetrahydrobiopterin in the cytosol. NADPH:6, 7-Dihydropteridine Oxidoreductase Ec:1.5.1.34, encoded by ECEC4421_RS21880. MetaNetX MNXR105334.